# Metabolic pathways - Acidovorax carolinensis P3 (part 7 of 7)
KEGG pathway acis01100
Organism: Acidovorax carolinensis P3 (Prokaryotes > Bacteria > Betaproteobacteria > Acidovorax)
Genes are placed on KEGG's reference pathway by orthology. The organism may not use every step.

## Further reactions
  5-Hydroxy-N-formylkynurenine <=> 5-Hydroxykynurenine. 5-Hydroxy-N-formylkynurenine + H2O <=> 5-Hydroxykynurenine + Formate (R04911, EC 3.5.1.9). Catalysed by arylformamidase: CBP35_13725.
  3,4-Dihydroxymandelaldehyde <=> 3,4-Dihydroxyphenylethyleneglycol. 3,4-Dihydroxyphenylethyleneglycol + NAD+ <=> 3,4-Dihydroxymandelaldehyde + NADH + H+ (R04880, EC 1.1.1.1). Catalysed by S-(hydroxymethyl)glutathione dehydrogenase / alcohol dehydrogenase: CBP35_12230.
  Creatinine <=> Creatine. Creatinine + H2O <=> Creatine (R01884, EC 3.5.2.10). Catalysed by creatinine amidohydrolase: CBP35_02090.
  Creatinine <=> N-Methylhydantoin. Creatinine + H2O <=> N-Methylhydantoin + Ammonia (R02922, EC 3.5.4.21). Catalysed by cytosine/creatinine deaminase: CBP35_10010.
  L-Glutamate 5-semialdehyde <=> L-Glutamate. L-Glutamate 5-semialdehyde + NAD+ + H2O <=> L-Glutamate + NADH + H+ (R00245, EC 1.2.1.88). Catalysed by RHH-type transcriptional regulator, proline utilization regulon repressor / proline dehydrogenase / delta 1-pyrroline-5-carboxylate dehydrogenase: putA.
  Parapyruvate <=> Pyruvate. Parapyruvate <=> 2 Pyruvate (R00008, EC 4.1.3.17). Catalysed by 4-hydroxy-4-methyl-2-oxoglutarate aldolase: CBP35_13260, CBP35_20345.
  sn-Glycerol 3-phosphate <=> Glycerone phosphate. sn-Glycerol 3-phosphate + NAD+ <=> Glycerone phosphate + NADH + H+ (R00842, EC 1.1.1.94). Catalysed by glycerol-3-phosphate dehydrogenase (NAD(P)+): CBP35_14390.
  sn-Glycerol 3-phosphate <=> Glycerone phosphate. sn-Glycerol 3-phosphate + NADP+ <=> Glycerone phosphate + NADPH + H+ (R00844, EC 1.1.1.94). Catalysed by glycerol-3-phosphate dehydrogenase (NAD(P)+): CBP35_14390.
  sn-Glycerol 3-phosphate <=> Glycerol. ATP + Glycerol <=> ADP + sn-Glycerol 3-phosphate (R00847, EC 2.7.1.30). Catalysed by glycerol kinase: CBP35_01695.
  sn-Glycerol 3-phosphate <=> Glycerone phosphate. sn-Glycerol 3-phosphate + FAD <=> Glycerone phosphate + FADH2 (R00848, EC 1.1.5.3). Catalysed by glycerol-3-phosphate dehydrogenase: CBP35_01735.
  sn-Glycerol 3-phosphate <=> 1-Acyl-sn-glycerol 3-phosphate. Acyl phosphate + sn-Glycerol 3-phosphate <=> 1-Acyl-sn-glycerol 3-phosphate + Orthophosphate (R12241, EC 2.3.1.275). Catalysed by acyl phosphate:glycerol-3-phosphate acyltransferase: CBP35_06615.
  1-Organyl-2-lyso-sn-glycero-3-phosphocholine <=> 1-Radyl-2-acyl-sn-glycero-3-phosphocholine. 1-Radyl-2-acyl-sn-glycero-3-phosphocholine + H2O <=> 1-Organyl-2-lyso-sn-glycero-3-phosphocholine + Carboxylate (R07387, EC 3.1.1.4). Catalysed by phospholipase A1/A2: CBP35_02005.
  1,2-Diacyl-sn-glycerol <=> Phosphatidate. ATP + 1,2-Diacyl-sn-glycerol <=> ADP + Phosphatidate (R02240, EC 2.7.1.107). Catalysed by diacylglycerol kinase (ATP): CBP35_06340.
  CDP-diacylglycerol <=> Phosphatidylglycerophosphate. CDP-diacylglycerol + sn-Glycerol 3-phosphate <=> CMP + Phosphatidylglycerophosphate (R01801, EC 2.7.8.5). Catalysed by CDP-diacylglycerol---glycerol-3-phosphate 3-phosphatidyltransferase: CBP35_10345.
  Phosphatidylglycerophosphate <=> Phosphatidylglycerol. Phosphatidylglycerophosphate + H2O <=> Phosphatidylglycerol + Orthophosphate (R02029, EC 3.1.3.27). Catalysed by phosphatidylglycerophosphatase A: CBP35_01245.
  Cardiolipin <=> Phosphatidylglycerol. 2 Phosphatidylglycerol <=> Cardiolipin + Glycerol (R07390, EC 2.7.8.-). Catalysed by cardiolipin synthase A/B: CBP35_03695, CBP35_12010.
  Glutathione <=> Cys-Gly. Glutathione + H2O <=> Cys-Gly + L-Glutamate (R00494, EC 3.4.19.13). Catalysed by gamma-glutamyltranspeptidase / glutathione hydrolase: CBP35_02150, CBP35_05555.
  Cys-Gly <=> Glycine + L-Cysteine. Cys-Gly + H2O <=> L-Cysteine + Glycine (R00899, EC 3.4.11.2). Catalysed by aminopeptidase N: CBP35_06590.
  Glutathione <=> (5-L-Glutamyl)-L-amino acid. Glutathione + L-Amino acid <=> Cys-Gly + (5-L-Glutamyl)-L-amino acid (R01262, EC 2.3.2.2). Catalysed by gamma-glutamyltranspeptidase / glutathione hydrolase: CBP35_02150, CBP35_05555.
  Glutathione <=> R-S-Glutathione. RX + Glutathione <=> Halide + R-S-Glutathione (R03522, EC 2.5.1.18). Catalysed by glutathione S-transferase: CBP35_00275, CBP35_02280, CBP35_04385, CBP35_08190, CBP35_13160, CBP35_16105, CBP35_17905, CBP35_18735.
  R-S-Glutathione <=> R-S-Cysteinylglycine. R-S-Glutathione + H2O <=> R-S-Cysteinylglycine + L-Glutamate (R03916, EC 2.3.2.2). Catalysed by gamma-glutamyltranspeptidase / glutathione hydrolase: CBP35_02150, CBP35_05555.
  R-S-Cysteinylglycine <=> S-Substituted L-cysteine. R-S-Cysteinylglycine + H2O <=> S-Substituted L-cysteine + Glycine (R04951, EC 3.4.11.2). Catalysed by aminopeptidase N: CBP35_06590.
  Glutathione <=> 5-Oxoproline + Cys-Gly. Glutathione <=> Cys-Gly + 5-Oxoproline (R11861, EC 4.3.2.7). Catalysed by glutathione-specific gamma-glutamylcyclotransferase: CBP35_09385, CBP35_18820.
  Glutathione disulfide <=> Glutathione. Hydrogen peroxide + 2 Glutathione <=> Glutathione disulfide + 2 H2O (R00274, EC 1.11.1.9). Catalysed by glutathione peroxidase: CBP35_00320, CBP35_17945.
  Glutathione disulfide <=> Glutathione. 2 Glutathione + ROOH <=> Glutathione disulfide + H2O + ROH (R12578, EC 1.11.1.27). Catalysed by glutaredoxin/glutathione-dependent peroxiredoxin: CBP35_17455.
  Nitroalkane <=> Nitrite. Ethylnitronate + Oxygen + Reduced FMN <=> Acetaldehyde + Nitrite + FMN + H2O (R00025, EC 1.13.12.16). Catalysed by nitronate monooxygenase: CBP35_12270, CBP35_15730, CBP35_17865.
  (R)-Malate <=> Pyruvate. (R)-Malate + NAD+ <=> Pyruvate + CO2 + NADH + H+ (R00215, EC 1.1.1.83). Catalysed by tartrate dehydrogenase/decarboxylase / D-malate dehydrogenase: CBP35_08090, CBP35_10340.
  4-Carboxy-4-hydroxy-2-oxoadipate <=> Oxaloacetate. 4-Carboxy-4-hydroxy-2-oxoadipate <=> Oxaloacetate + Pyruvate (R00350, EC 4.1.3.17). Catalysed by 4-hydroxy-4-methyl-2-oxoglutarate aldolase: CBP35_13260, CBP35_20345.
  4-Hydroxy-2-oxoglutarate <=> Glyoxylate. 4-Hydroxy-2-oxoglutarate <=> Pyruvate + Glyoxylate (R00470, EC 4.1.3.42). Catalysed by 2-dehydro-3-deoxyphosphogluconate aldolase / (4S)-4-hydroxy-2-oxoglutarate aldolase: CBP35_15225.
  L-Asparagine <=> L-Aspartate. L-Asparagine + H2O <=> L-Aspartate + Ammonia (R00485, EC 3.5.1.1). Catalysed by L-asparaginase: CBP35_09860.
  L-Asparagine <=> L-Aspartate. ATP + L-Aspartate + L-Glutamine + H2O <=> AMP + Diphosphate + L-Asparagine + L-Glutamate (R00578, EC 6.3.5.4). Catalysed by asparagine synthase (glutamine-hydrolysing): CBP35_01400.
  ITP <=> IMP. ITP + H2O <=> IMP + Diphosphate (R00720, EC 3.6.1.66). Catalysed by XTP/dITP diphosphohydrolase: CBP35_03890.
  ITP <=> IDP. ATP + IDP <=> ADP + ITP (R00722, EC 2.7.4.6). Catalysed by nucleoside-diphosphate kinase: CBP35_05605.
  Ethanol <=> Acetaldehyde. Ethanol + NAD+ <=> Acetaldehyde + NADH + H+ (R00754, EC 1.1.1.1). Catalysed by S-(hydroxymethyl)glutathione dehydrogenase / alcohol dehydrogenase: CBP35_12230; alcohol / (R,R)-butanediol / aldehyde dehydrogenase: CBP35_12525.
  D-Sorbitol <=> D-Fructose. D-Sorbitol + NAD+ <=> D-Fructose + NADH + H+ (R00875, EC 1.1.1.14). Catalysed by L-iditol 2-dehydrogenase: CBP35_20505.
  Butanal <=> Butanoyl-CoA. Butanal + CoA + NAD+ <=> Butanoyl-CoA + NADH + H+ (R01172, EC 1.2.1.10, 1.2.1.87). Catalysed by acetaldehyde dehydrogenase: CBP35_08745, CBP35_13070; acetaldehyde/propanal dehydrogenase: CBP35_17745.
  O-Acetyl-L-homoserine <=> L-Homocysteine. O-Acetyl-L-homoserine + Hydrogen sulfide <=> L-Homocysteine + Acetate (R01287, EC 2.5.1.49). Catalysed by O-acetylhomoserine (thiol)-lyase: CBP35_02070, CBP35_05820, CBP35_07460, CBP35_10050.
  Acyl-[acyl-carrier protein] <=> trans-2,3-Dehydroacyl-[acyl-carrier protein]. Acyl-[acyl-carrier protein] + NADP+ <=> trans-2,3-Dehydroacyl-[acyl-carrier protein] + NADPH + H+ (R01404, EC 1.3.1.10). Catalysed by enoyl-[acyl-carrier protein] reductase I: CBP35_07000.
  5-Methylcytosine <=> Thymine. 5-Methylcytosine + H2O <=> Thymine + Ammonia (R01411, EC 3.5.4.1). Catalysed by cytosine/creatinine deaminase: CBP35_10010.
  Cob(I)alamin <=> Cobamide coenzyme. ATP + Cob(I)alamin <=> Triphosphate + Cobamide coenzyme (R01492, EC 2.5.1.17). Catalysed by cob(I)alamin adenosyltransferase: CBP35_18615; cob(I)alamin adenosyltransferase: CBP35_10625.
  Deoxycytidine <=> dCMP. dCMP + H2O <=> Deoxycytidine + Orthophosphate (R01664, EC 3.1.3.5, 3.1.3.89). Catalysed by 5'-nucleotidase: CBP35_05835, CBP35_15125; 5'-nucleotidase: CBP35_21230; 5'-nucleotidase / UDP-sugar diphosphatase: CBP35_00560.
  Pyridoxal <=> Pyridoxamine. Pyridoxamine + H2O + Oxygen <=> Pyridoxal + Ammonia + Hydrogen peroxide (R01710, EC 1.4.3.5). Catalysed by pyridoxamine 5'-phosphate oxidase: CBP35_09350.
  Pyridoxal <=> Pyridoxine. Pyridoxine + Oxygen <=> Pyridoxal + Hydrogen peroxide (R01711, EC 1.4.3.5). Catalysed by pyridoxamine 5'-phosphate oxidase: CBP35_09350.
  (R)-S-Lactoylglutathione <=> (R)-Lactate. (R)-S-Lactoylglutathione + H2O <=> Glutathione + (R)-Lactate (R01736, EC 3.1.2.6). Catalysed by hydroxyacylglutathione hydrolase: CBP35_06215, CBP35_17830.
  2-Keto-D-gluconic acid <=> D-Gluconic acid. D-Gluconic acid + NADP+ <=> 2-Keto-D-gluconic acid + NADPH + H+ (R01739, EC 1.1.1.215). Catalysed by glyoxylate/hydroxypyruvate/2-ketogluconate reductase: CBP35_10285.
  O-Acetyl-L-homoserine <=> L-Homoserine. Acetyl-CoA + L-Homoserine <=> CoA + O-Acetyl-L-homoserine (R01776, EC 2.3.1.31). Catalysed by homoserine O-acetyltransferase/O-succinyltransferase: CBP35_00100.
  O-Acetyl-L-homoserine <=> L-Homocysteine. O-Acetyl-L-homoserine + Thiosulfate + Thioredoxin + H+ <=> L-Homocysteine + Sulfite + Thioredoxin disulfide + Acetate (R02026). Catalysed by O-acetylhomoserine (thiol)-lyase: CBP35_02070, CBP35_05820, CBP35_07460, CBP35_10050.
  Imidazole-4-acetaldehyde <=> Imidazole-4-acetate. Imidazole-4-acetaldehyde + NAD+ + H2O <=> Imidazole-4-acetate + NADH + H+ (R04065, EC 1.2.1.3). Catalysed by aldehyde dehydrogenase (NAD+): CBP35_06295.
  Arachidonate <=> Phosphatidylcholine. Phosphatidylcholine + H2O <=> 1-Acyl-sn-glycero-3-phosphocholine + Arachidonate (R01317, EC 3.1.1.4). Catalysed by phospholipase A1/A2: CBP35_02005.
  Nicotinamide-beta-riboside <=> Nicotinamide D-ribonucleotide. Nicotinamide D-ribonucleotide + H2O <=> Nicotinamide-beta-riboside + Orthophosphate (R02323, EC 3.1.3.5). Catalysed by 5'-nucleotidase: CBP35_05835, CBP35_15125; 5'-nucleotidase / UDP-sugar diphosphatase: CBP35_00560.
  2,4-Diketo-3-deoxy-L-fuconate <=> (S)-Lactate. 2,4-Diketo-3-deoxy-L-fuconate + H2O <=> (S)-Lactate + Pyruvate (R10691, EC 3.7.1.26). Catalysed by 2,4-didehydro-3-deoxy-L-rhamnonate hydrolase: CBP35_08650.
  Deoxyuridine <=> dUMP. dUMP + H2O <=> Deoxyuridine + Orthophosphate (R02102, EC 3.1.3.5, 3.1.3.89). Catalysed by 5'-nucleotidase: CBP35_05835, CBP35_15125; 5'-nucleotidase: CBP35_21230; 5'-nucleotidase / UDP-sugar diphosphatase: CBP35_00560.
  Deoxyuridine <=> Uracil. Deoxyuridine + Orthophosphate <=> Uracil + 2-Deoxy-D-ribose 1-phosphate (R02484, EC 2.4.2.4). Catalysed by thymidine phosphorylase: CBP35_09180, CBP35_11210.
  (R)-Lactaldehyde <=> Methylglyoxal. (R)-Lactaldehyde + NAD+ <=> Methylglyoxal + NADH + H+ (R02527, EC 1.1.1.79). Catalysed by glyoxylate/hydroxypyruvate reductase: CBP35_02700.
  (R)-S-Lactoylglutathione <=> Methylglyoxal. (R)-S-Lactoylglutathione <=> Glutathione + Methylglyoxal (R02530, EC 4.4.1.5). Catalysed by lactoylglutathione lyase: CBP35_09395, CBP35_09510.
  3-Oxoacyl-[acyl-carrier protein] <=> (3R)-3-Hydroxyacyl-[acyl-carrier protein]. (3R)-3-Hydroxyacyl-[acyl-carrier protein] + NADP+ <=> 3-Oxoacyl-[acyl-carrier protein] + NADPH + H+ (R02767, EC 1.1.1.100). Catalysed by 3-oxoacyl-[acyl-carrier protein] reductase: CBP35_00760, CBP35_02160, fabG, CBP35_11775, CBP35_14620.
  (3R)-3-Hydroxyacyl-[acyl-carrier protein] <=> trans-2,3-Dehydroacyl-[acyl-carrier protein]. (3R)-3-Hydroxyacyl-[acyl-carrier protein] <=> trans-2,3-Dehydroacyl-[acyl-carrier protein] + H2O (R10208, EC 4.2.1.59). Catalysed by 3-hydroxyacyl-[acyl-carrier protein] dehydratase / trans-2-decenoyl-[acyl-carrier protein] isomerase: CBP35_16030.
  UDP-N-acetylmuramoyl-L-alanine <=> UDP-N-acetylmuramoyl-L-alanyl-D-glutamate. ATP + UDP-N-acetylmuramoyl-L-alanine + D-Glutamate <=> ADP + Orthophosphate + UDP-N-acetylmuramoyl-L-alanyl-D-glutamate (R02783, EC 6.3.2.9). Catalysed by UDP-N-acetylmuramoylalanine--D-glutamate ligase: CBP35_15495.
  UDPMurNAc(oyl-L-Ala-D-gamma-Glu-L-Lys-D-Ala-D-Ala) <=> MurAc(oyl-L-Ala-D-gamma-Glu-L-Lys-D-Ala-D-Ala)-diphospho-undecaprenol. UDPMurNAc(oyl-L-Ala-D-gamma-Glu-L-Lys-D-Ala-D-Ala) + di-trans,poly-cis-Undecaprenyl phosphate <=> UMP + MurAc(oyl-L-Ala-D-gamma-Glu-L-Lys-D-Ala-D-Ala)-diphospho-undecaprenol (R05629, EC 2.7.8.13). Catalysed by phospho-N-acetylmuramoyl-pentapeptide-transferase: CBP35_15500.
  MurAc(oyl-L-Ala-D-gamma-Glu-L-Lys-D-Ala-D-Ala)-diphospho-undecaprenol <=> Undecaprenyl-diphospho-N-acetylmuramoyl-(N-acetylglucosamine)-L-alanyl-gamma-D-glutamyl-L-lysyl-D-alanyl-D-alanine. MurAc(oyl-L-Ala-D-gamma-Glu-L-Lys-D-Ala-D-Ala)-diphospho-undecaprenol + UDP-N-acetyl-alpha-D-glucosamine <=> Undecaprenyl-diphospho-N-acetylmuramoyl-(N-acetylglucosamine)-L-alanyl-gamma-D-glutamyl-L-lysyl-D-alanyl-D-alanine + UDP (R05662, EC 2.4.1.227). Catalysed by UDP-N-acetylglucosamine--N-acetylmuramyl-(pentapeptide) pyrophosphoryl-undecaprenol N-acetylglucosamine transferase: CBP35_15485.
  XTP <=> Xanthosine 5'-phosphate. XTP + H2O <=> Xanthosine 5'-phosphate + Diphosphate (R02720, EC 3.6.1.66). Catalysed by XTP/dITP diphosphohydrolase: CBP35_03890.
  Pantetheine <=> Pantetheine 4'-phosphate. ATP + Pantetheine <=> ADP + Pantetheine 4'-phosphate (R02971, EC 2.7.1.33). Catalysed by type III pantothenate kinase: CBP35_15980.
  Reduced coenzyme F420 <=> Coenzyme F420. Coenzyme F420 + Hydrogen <=> Reduced coenzyme F420 (R03025, EC 1.12.98.1). Catalysed by coenzyme F420 hydrogenase subunit beta: CBP35_01460.
  UDP-N-acetylmuramoyl-L-alanine <=> UDP-N-acetylmuramate. ATP + UDP-N-acetylmuramate + L-Alanine <=> ADP + Orthophosphate + UDP-N-acetylmuramoyl-L-alanine (R03193, EC 6.3.2.8). Catalysed by UDP-N-acetylmuramate--alanine ligase: CBP35_15480.
  4-Trimethylammoniobutanal <=> 4-Trimethylammoniobutanoate. 4-Trimethylammoniobutanal + NAD+ + H2O <=> 4-Trimethylammoniobutanoate + NADH + H+ (R03283, EC 1.2.1.3). Catalysed by aldehyde dehydrogenase (NAD+): CBP35_06295.
  3-(2,3-Dihydroxyphenyl)propanoate <=> 2-Hydroxy-6-oxonona-2,4-diene-1,9-dioate. 3-(2,3-Dihydroxyphenyl)propanoate + Oxygen <=> 2-Hydroxy-6-oxonona-2,4-diene-1,9-dioate (R04376, EC 1.13.11.16). Catalysed by 2,3-dihydroxyphenylpropionate 1,2-dioxygenase: CBP35_08760.
  2-Carboxy-2,5-dihydro-5-oxofuran-2-acetate <=> 2-Oxo-2,3-dihydrofuran-5-acetate. 2-Carboxy-2,5-dihydro-5-oxofuran-2-acetate <=> 2-Oxo-2,3-dihydrofuran-5-acetate + CO2 (R03470, EC 4.1.1.44). Catalysed by 4-carboxymuconolactone decarboxylase: CBP35_08395.
  2',3'-Cyclic AMP <=> 3'-AMP. 2',3'-Cyclic AMP + H2O <=> 3'-AMP (R03537, EC 3.1.4.16). Catalysed by 2',3'-cyclic-nucleotide 2'-phosphodiesterase / 3'-nucleotidase: CBP35_03970.
  3'-AMP <=> Adenosine. 3'-AMP + H2O <=> Adenosine + Orthophosphate (R01562, EC 3.1.3.6). Catalysed by 2',3'-cyclic-nucleotide 2'-phosphodiesterase / 3'-nucleotidase: CBP35_03970.
  2',3'-Cyclic UMP <=> 3'-UMP. 2',3'-Cyclic UMP + H2O <=> 3'-UMP (R03538, EC 3.1.4.16). Catalysed by 2',3'-cyclic-nucleotide 2'-phosphodiesterase / 3'-nucleotidase: CBP35_03970.
  3'-UMP <=> Uridine. 3'-UMP + H2O <=> Uridine + Orthophosphate (R01877, EC 3.1.3.6). Catalysed by 2',3'-cyclic-nucleotide 2'-phosphodiesterase / 3'-nucleotidase: CBP35_03970.
  Carbamate <=> Carbamoyl phosphate. ATP + Carbamate <=> ADP + Carbamoyl phosphate (R01395, EC 6.3.5.5). Catalysed by carbamoyl-phosphate synthase large subunit: carB; carbamoyl-phosphate synthase small subunit: CBP35_05980.
  Hydrogen selenide <=> Selenophosphoric acid. ATP + Hydrogen selenide + H2O <=> AMP + Selenophosphoric acid + Orthophosphate (R03595, EC 2.7.9.3). Catalysed by selenide, water dikinase: CBP35_04915.
  Linoleate <=> Phosphatidylcholine. Phosphatidylcholine + H2O <=> 1-Acyl-sn-glycero-3-phosphocholine + Linoleate (R07064, EC 3.1.1.4). Catalysed by phospholipase A1/A2: CBP35_02005.
  Glutaminyl-tRNA <=> L-Glutamine. ATP + L-Glutamine + tRNA(Gln) <=> AMP + Diphosphate + Glutaminyl-tRNA (R03652, EC 6.1.1.18). Catalysed by glutaminyl-tRNA synthetase: CBP35_11945.
  Phylloquinone <=> Phylloquinol. Phylloquinone + NADH + H+ <=> Phylloquinol + NAD+ (R03816, EC 1.6.5.2). Catalysed by NAD(P)H dehydrogenase (quinone): CBP35_08520; NAD(P)H dehydrogenase (quinone): CBP35_08965, CBP35_20540.
  Glutaminyl-tRNA <=> L-Glutamyl-tRNA(Gln). Glutaminyl-tRNA + L-Glutamate + Orthophosphate + ADP <=> L-Glutamyl-tRNA(Gln) + L-Glutamine + ATP + H2O (R03905, EC 6.3.5.7). Catalysed by aspartyl-tRNA(Asn)/glutamyl-tRNA(Gln) amidotransferase subunit A: CBP35_05900; aspartyl-tRNA(Asn)/glutamyl-tRNA(Gln) amidotransferase subunit B: CBP35_17700; aspartyl-tRNA(Asn)/glutamyl-tRNA(Gln) amidotransferase subunit C: CBP35_17690.
  2',3'-Cyclic CMP <=> 3'-CMP. 2',3'-Cyclic CMP + H2O <=> 3'-CMP (R03929, EC 3.1.4.16). Catalysed by 2',3'-cyclic-nucleotide 2'-phosphodiesterase / 3'-nucleotidase: CBP35_03970.
  3'-CMP <=> Cytidine. 3'-CMP + H2O <=> Cytidine + Orthophosphate (R02370, EC 3.1.3.6). Catalysed by 2',3'-cyclic-nucleotide 2'-phosphodiesterase / 3'-nucleotidase: CBP35_03970.
  Chloranil <=> Tetrachlorohydroquinone. Tetrachlorohydroquinone + NAD+ <=> Chloranil + NADH + H+ (R11585, EC 1.1.1.404). Catalysed by tetrachlorobenzoquinone reductase: CBP35_01040.
  3-Hydroxyisovaleryl-CoA <=> 3-Methylcrotonyl-CoA. 3-Hydroxyisovaleryl-CoA <=> 3-Methylcrotonyl-CoA + H2O (R04137, EC 4.2.1.17). Catalysed by enoyl-CoA hydratase: CBP35_14890.
  (2S,3S)-3-Hydroxy-2-methylbutanoyl-CoA <=> 2-Methylbut-2-enoyl-CoA. (2S,3S)-3-Hydroxy-2-methylbutanoyl-CoA <=> 2-Methylbut-2-enoyl-CoA + H2O (R04204, EC 4.2.1.17). Catalysed by enoyl-CoA hydratase: CBP35_14890.
  2-Methylbut-2-enoyl-CoA <=> (S)-2-Methylbutanoyl-CoA. (S)-2-Methylbutanoyl-CoA + Acceptor <=> 2-Methylbut-2-enoyl-CoA + Reduced acceptor (R03172, EC 1.3.8.1, 1.3.8.7). Catalysed by butyryl-CoA dehydrogenase: CBP35_02640; acyl-CoA dehydrogenase: CBP35_00690, CBP35_01850, CBP35_02220, CBP35_09315, CBP35_18295, CBP35_18570.
  2-Hydroxy-2-hydropyrone-4,6-dicarboxylate <=> 2-Pyrone-4,6-dicarboxylate. 2-Hydroxy-2-hydropyrone-4,6-dicarboxylate + NAD+ <=> 2-Pyrone-4,6-dicarboxylate + NADH + H+ (R04278, EC 1.1.1.312). Catalysed by 2-hydroxy-4-carboxymuconate semialdehyde hemiacetal dehydrogenase: CBP35_20370.
  2-Pyrone-4,6-dicarboxylate <=> (1E)-4-Oxobut-1-ene-1,2,4-tricarboxylate. 2-Pyrone-4,6-dicarboxylate + H2O <=> (1E)-4-Oxobut-1-ene-1,2,4-tricarboxylate (R04277, EC 3.1.1.57). Catalysed by 2-pyrone-4,6-dicarboxylate lactonase: CBP35_13250, CBP35_20355.
  (1E)-4-Oxobut-1-ene-1,2,4-tricarboxylate <=> (1E,3E)-4-Hydroxybuta-1,3-diene-1,2,4-tricarboxylate (R07839, EC 5.3.2.8). Catalysed by 4-oxalomesaconate tautomerase: CBP35_13270.
  2-Hydroxy-2-hydropyrone-4,6-dicarboxylate <=> 2-Pyrone-4,6-dicarboxylate. 2-Hydroxy-2-hydropyrone-4,6-dicarboxylate + NADP+ <=> 2-Pyrone-4,6-dicarboxylate + NADPH + H+ (R04279, EC 1.1.1.312). Catalysed by 2-hydroxy-4-carboxymuconate semialdehyde hemiacetal dehydrogenase: CBP35_20370.
  O-1-Alk-1-enyl-2-acyl-sn-glycero-3-phosphoethanolamine <=> 1-Alkenyl-2-acylglycerol. O-1-Alk-1-enyl-2-acyl-sn-glycero-3-phosphoethanolamine + H2O <=> 1-Alkenyl-2-acylglycerol + Ethanolamine phosphate (R07381, EC 3.1.4.3). Catalysed by phospholipase C: CBP35_09280.
  4-Carboxy-4-hydroxy-2-oxoadipate <=> (1E)-4-Oxobut-1-ene-1,2,4-tricarboxylate. 4-Carboxy-4-hydroxy-2-oxoadipate <=> (1E)-4-Oxobut-1-ene-1,2,4-tricarboxylate + H2O (R04478, EC 4.2.1.83). Catalysed by 4-oxalmesaconate hydratase: CBP35_13265, CBP35_20340.
  3-(3-Hydroxyphenyl)propanoic acid <=> 3-(2,3-Dihydroxyphenyl)propanoate. 3-(3-Hydroxyphenyl)propanoic acid + Oxygen + NADH + H+ <=> 3-(2,3-Dihydroxyphenyl)propanoate + H2O + NAD+ (R06786, EC 1.14.13.127). Catalysed by 3-(3-hydroxy-phenyl)propionate hydroxylase: CBP35_06495, CBP35_08765, CBP35_14355.
  Phenylpropanoate <=> cis-3-(Carboxy-ethyl)-3,5-cyclo-hexadiene-1,2-diol. Phenylpropanoate + Oxygen + NADH + H+ <=> cis-3-(Carboxy-ethyl)-3,5-cyclo-hexadiene-1,2-diol + NAD+ (R06782, EC 1.14.12.19). Catalysed by 3-phenylpropionate/trans-cinnamate dioxygenase ferredoxin reductase component: CBP35_13050, CBP35_20265.
  5-Hydroxyindoleacetaldehyde <=> 5-Hydroxyindoleacetate. 5-Hydroxyindoleacetaldehyde + NAD+ + H2O <=> 5-Hydroxyindoleacetate + H+ + NADH (R04903, EC 1.2.1.3). Catalysed by aldehyde dehydrogenase (NAD+): CBP35_06295.
  L-Selenocystathionine <=> Selenohomocysteine. L-Selenocystathionine + H2O <=> Selenohomocysteine + Ammonia + Pyruvate (R04941, EC 4.4.1.13). Catalysed by cysteine-S-conjugate beta-lyase: CBP35_08560.
  Selenohomocysteine <=> L-Selenomethionine. Selenohomocysteine + 5-Methyltetrahydropteroyltri-L-glutamate <=> L-Selenomethionine + Tetrahydropteroyltri-L-glutamate (R09365, EC 2.1.1.13, 2.1.1.14). Catalysed by 5-methyltetrahydrofolate--homocysteine methyltransferase: CBP35_18160, CBP35_18395; 5-methyltetrahydropteroyltriglutamate--homocysteine methyltransferase: CBP35_18985.
  L-Selenomethionine <=> Selenomethionyl-tRNA(Met). ATP + L-Selenomethionine + tRNA(Met) <=> AMP + Diphosphate + Selenomethionyl-tRNA(Met) (R04773, EC 6.1.1.10). Catalysed by methionyl-tRNA synthetase: CBP35_14255.
  2',3'-Cyclic GMP <=> Guanosine 3'-phosphate. 2',3'-Cyclic GMP + H2O <=> Guanosine 3'-phosphate (R05135, EC 3.1.4.16). Catalysed by 2',3'-cyclic-nucleotide 2'-phosphodiesterase / 3'-nucleotidase: CBP35_03970.
  Guanosine 3'-phosphate <=> Guanosine. Guanosine 3'-phosphate + H2O <=> Guanosine + Orthophosphate (R02148, EC 3.1.3.6). Catalysed by 2',3'-cyclic-nucleotide 2'-phosphodiesterase / 3'-nucleotidase: CBP35_03970.
  trans-3-Chloroacrylic acid <=> trans-3-Chloroallyl aldehyde. trans-3-Chloroallyl aldehyde + H2O <=> trans-3-Chloroacrylic acid + 2 H+ (R05237, EC 1.2.1.3). Catalysed by aldehyde dehydrogenase (NAD+): CBP35_06295.
  trans-3-Chloroallyl aldehyde <=> trans-3-Chloro-2-propene-1-ol. trans-3-Chloro-2-propene-1-ol + NAD+ <=> trans-3-Chloroallyl aldehyde + NADH + H+ (R05233, EC 1.1.1.1). Catalysed by S-(hydroxymethyl)glutathione dehydrogenase / alcohol dehydrogenase: CBP35_12230.
  cis-3-Chloroacrylic acid <=> cis-3-Chloroallyl aldehyde. cis-3-Chloroallyl aldehyde + H2O <=> cis-3-Chloroacrylic acid + 2 H+ (R05238, EC 1.2.1.3). Catalysed by aldehyde dehydrogenase (NAD+): CBP35_06295.
  cis-3-Chloroallyl aldehyde <=> cis-3-Chloro-2-propene-1-ol. cis-3-Chloro-2-propene-1-ol + NAD+ <=> cis-3-Chloroallyl aldehyde + NADH + H+ (R05234, EC 1.1.1.1). Catalysed by S-(hydroxymethyl)glutathione dehydrogenase / alcohol dehydrogenase: CBP35_12230.
  Chloroacetic acid <=> Chloroacetaldehyde. Chloroacetaldehyde + NAD+ + H2O <=> Chloroacetic acid + NADH + H+ (R05286, EC 1.2.1.3). Catalysed by aldehyde dehydrogenase (NAD+): CBP35_06295.
  Adipyl-CoA <=> 5-Carboxy-2-pentenoyl-CoA. Adipyl-CoA + FAD <=> 5-Carboxy-2-pentenoyl-CoA + FADH2 (R06943, EC 1.3.99.-). Catalysed by acyl-CoA dehydrogenase: CBP35_18355.
  Fluorene <=> Fluoren-9-ol. Fluorene + Oxygen + NADH + H+ <=> Fluoren-9-ol + NAD+ + H2O (R05422, EC 1.14.12.12). Catalysed by naphthalene 1,2-dioxygenase ferredoxin component: CBP35_20270; naphthalene 1,2-dioxygenase subunit alpha: CBP35_13180.
  cis-2-Chloro-4-carboxymethylenebut-2-en-1,4-olide <=> 2-Chloromaleylacetate. cis-2-Chloro-4-carboxymethylenebut-2-en-1,4-olide + H2O <=> 2-Chloromaleylacetate (R05511, EC 3.1.1.45). Catalysed by carboxymethylenebutenolidase: CBP35_04400.
  4-Chlorocatechol <=> 5-Chloro-2-hydroxymuconic semialdehyde. 4-Chlorocatechol + Oxygen <=> 5-Chloro-2-hydroxymuconic semialdehyde (R05406, EC 1.13.11.2). Catalysed by catechol 2,3-dioxygenase: CBP35_17780.
  D-Galactarate <=> 5-Dehydro-4-deoxy-D-glucarate. D-Galactarate <=> 5-Dehydro-4-deoxy-D-glucarate + H2O (R05608, EC 4.2.1.42). Catalysed by galactarate dehydratase: CBP35_12630.
  Cobalt-precorrin 3 <=> Cobalt-precorrin 4. Cobalt-precorrin 3 + S-Adenosyl-L-methionine <=> Cobalt-precorrin 4 + S-Adenosyl-L-homocysteine (R05809, EC 2.1.1.131). Catalysed by precorrin-3B C17-methyltransferase / cobalt-factor III methyltransferase: CBP35_19065.
  (R,R)-Tartaric acid <=> 2-Hydroxy-3-oxosuccinate. (R,R)-Tartaric acid + NAD+ <=> 2-Hydroxy-3-oxosuccinate + NADH + H+ (R06180, EC 1.1.1.93). Catalysed by tartrate dehydrogenase/decarboxylase / D-malate dehydrogenase: CBP35_08090, CBP35_10340.
  1-(1-Alkenyl)-sn-glycero-3-phosphoethanolamine <=> O-1-Alk-1-enyl-2-acyl-sn-glycero-3-phosphoethanolamine. O-1-Alk-1-enyl-2-acyl-sn-glycero-3-phosphoethanolamine + H2O <=> 1-(1-Alkenyl)-sn-glycero-3-phosphoethanolamine + Carboxylate (R07379, EC 3.1.1.4). Catalysed by phospholipase A1/A2: CBP35_02005.
  Anthracene <=> Anthracene-cis-1,2-dihydrodiol. Anthracene + Oxygen + NADH + H+ <=> Anthracene-cis-1,2-dihydrodiol + NAD+ (R07704, EC 1.14.12.12). Catalysed by naphthalene 1,2-dioxygenase ferredoxin component: CBP35_20270; naphthalene 1,2-dioxygenase subunit alpha: CBP35_13180.
  4-Fluorocatechol <=> 3-Fluoro-cis,cis-muconate. 4-Fluorocatechol + Oxygen <=> 3-Fluoro-cis,cis-muconate (R08115, EC 1.13.11.1). Catalysed by catechol 1,2-dioxygenase: CBP35_10580.
  3-Fluoro-cis,cis-muconate <=> 4-Fluoromuconolactone (R08116, EC 5.5.1.1). Catalysed by muconate cycloisomerase: CBP35_02240, CBP35_10565.
  4-Fluoromuconolactone <=> 2-Maleylacetate. 4-Fluoromuconolactone + H2O <=> 2-Maleylacetate + Hydrofluoric acid (R08121, EC 3.1.1.45). Catalysed by carboxymethylenebutenolidase: CBP35_04400.
  (S)-2-Aminobutanoate <=> gamma-L-Glutamyl-L-2-aminobutyrate. ATP + L-Glutamate + (S)-2-Aminobutanoate <=> ADP + Orthophosphate + gamma-L-Glutamyl-L-2-aminobutyrate (R10993, EC 6.3.2.2). Catalysed by glutamate---cysteine ligase: CBP35_01095, CBP35_12100.
  gamma-L-Glutamyl-L-2-aminobutyrate <=> Ophthalmate. ATP + gamma-L-Glutamyl-L-2-aminobutyrate + Glycine <=> ADP + Orthophosphate + Ophthalmate (R10994, EC 6.3.2.3). Catalysed by glutathione synthase: CBP35_01110.
  H. pylori KDO2-lipid IVA <=> Stearoyl-KDO2-lipid IVA. Octadecanoyl-[acyl-carrier protein] + H. pylori KDO2-lipid IVA <=> Stearoyl-KDO2-lipid IVA + Acyl-carrier protein (R12193, EC 2.3.1.-). Catalysed by Kdo2-lipid IVA lauroyltransferase/acyltransferase: CBP35_03055, CBP35_03060.
  Acyl-[acyl-carrier protein] <=> Acyl phosphate. Acyl-[acyl-carrier protein] + Orthophosphate <=> Acyl phosphate + Acyl-carrier protein (R12240, EC 2.3.1.274). Catalysed by phosphate acyltransferase: CBP35_04540.
  Acyl-[acyl-carrier protein] + Malonyl-[acyl-carrier protein] <=> 3-Oxoacyl-[acyl-carrier protein] + CO2 + Acyl-carrier protein (R02768, EC 2.3.1.179, 2.3.1.41). Catalysed by 3-oxoacyl-[acyl-carrier-protein] synthase I: CBP35_16025; 3-oxoacyl-[acyl-carrier-protein] synthase II: CBP35_04565.

## Other genes on the map
  CBP35_10745: cytochrome-c oxidase, cbb3-type subunit I [K00404; EC 7.1.1.9]
  CBP35_10740: cytochrome-c oxidase, cbb3-type subunit II [K00405]
  CBP35_10730: cytochrome-c oxidase, cbb3-type subunit III [K00406]
  CBP35_10735: CcoQ/FixQ family Cbb3-type cytochrome c oxidase assembly chaperone [K00407]
  CBP35_03390: ubiquinol-cytochrome c reductase iron-sulfur subunit [K00411; EC 7.1.1.8]
  CBP35_03395: cytochrome b [K00412]
  CBP35_03400: cytochrome c1 [K00413]
  CBP35_04150: acyl-CoA desaturase [K00507; EC 1.14.19.1]
  CBP35_17385: F0F1 ATP synthase subunit A [K02108]
  CBP35_17375: F0F1 ATP synthase subunit B [K02109]
  CBP35_17380: F0F1 ATP synthase subunit C [K02110]
  CBP35_17365: F0F1 ATP synthase subunit alpha [K02111; EC 7.1.2.2, 7.2.2.1]
  CBP35_17355: F0F1 ATP synthase subunit beta [K02112; EC 7.1.2.2, 7.2.2.1]
  CBP35_17370: F0F1 ATP synthase subunit delta [K02113]
  CBP35_17350: F0F1 ATP synthase subunit epsilon [K02114]
  CBP35_17360: F0F1 ATP synthase subunit gamma [K02115]
  CBP35_14550: cytochrome c oxidase subunit I [K02274; EC 7.1.1.9]
  CBP35_14555: cytochrome c oxidase subunit II [K02275; EC 7.1.1.9]
  CBP35_14535: cytochrome c oxidase subunit 3 [K02276; EC 7.1.1.9]
  CBP35_02825: hypothetical protein [K02277; EC 7.1.1.9]
  CBP35_16280: cytochrome o ubiquinol oxidase subunit III [K02299]
  CBP35_16285: cytochrome o ubiquinol oxidase subunit IV [K02300]
  CBP35_12125: ferredoxin [K02639]
  CBP35_15515: cell division protein [K03587; EC 3.4.16.4]
  CBP35_15085: monofunctional biosynthetic peptidoglycan transglycosylase [K03814; EC 2.4.99.28]
  CBP35_03115: penicillin-binding protein [K05366; EC 2.4.99.28, 3.4.16.4]
  CBP35_17670: penicillin-binding protein 2 [K05515; EC 3.4.16.4]
  CBP35_17535: peptidase [K07258; EC 3.4.16.4]
  CBP35_00930: D-alanyl-D-alanine carboxypeptidase/D-alanyl-D-alanine-endopeptidase [K07259; EC 3.4.16.4, 3.4.21.-]
  CBP35_03565: hypothetical protein [K08738]
  CBP35_04825: cytochrome C [K08738]
  CBP35_10815: cytochrome C' [K08738]
  CBP35_15055: cytochrome C [K08738]
  CBP35_00160: sterol-binding protein [K24843]

## Modules complete in this genome
  Serine biosynthesis, glycerate-3P => serine (M00020)
  Cysteine biosynthesis, serine => cysteine (M00021)
  Tryptophan biosynthesis, chorismate => tryptophan (M00023)
  Phenylalanine biosynthesis, chorismate => phenylpyruvate => phenylalanine (M00024)
  Tyrosine biosynthesis, chorismate => HPP => tyrosine (M00025)
  Histidine biosynthesis, PRPP => histidine (M00026)
  De novo purine biosynthesis, PRPP + glutamine => IMP (M00048)
  Adenine ribonucleotide biosynthesis, IMP => ADP,ATP (M00049)
  Guanine ribonucleotide biosynthesis, IMP => GDP,GTP (M00050)
  Pyrimidine ribonucleotide biosynthesis, UMP => UDP/UTP,CDP/CTP (M00052)
  Cytochrome c oxidase, cbb3-type (M00156)
  Deoxyribonucleotide biosynthesis, ADP/GDP/CDP/UDP => dATP/dGTP/dCTP/dUTP (M00053)
  beta-Oxidation, acyl-CoA synthesis (M00086)
  CMP-KDO biosynthesis, ribulose-5P => CMP-KDO (M00063)
  Citrate cycle, first carbon oxidation, oxaloacetate => 2-oxoglutarate (M00010)
  Glyoxylate cycle (M00012)
  PRPP biosynthesis, ribose-5P => PRPP (M00005)
  Glutathione biosynthesis, glutamate => glutathione (M00118)
  Pentose phosphate pathway, non-oxidative phase, fructose-6P => ribose-5P (M00007)
  Coenzyme A biosynthesis, pantothenate => CoA (M00120)
  Cytochrome bc1 complex respiratory unit (M00151)
  Cytochrome c oxidase, prokaryotes (M00155)
  Benzene degradation, benzene => catechol (M00548)
  Assimilatory nitrate reduction, nitrate => ammonia (M00531)
  Catechol ortho-cleavage, catechol => 3-oxoadipate (M00568)
  Catechol meta-cleavage, catechol => acetyl-CoA / 4-methylcatechol => propanoyl-CoA (M00569)
  F-type ATPase, prokaryotes and chloroplasts (M00157)
  Phosphate acetyltransferase-acetate kinase pathway, acetyl-CoA => acetate (M00579)
  Fatty acid biosynthesis, elongation (M00083)
  CAM (Crassulacean acid metabolism), dark (M00168)
  Phthalate degradation, phthalate => protocatechuate (M00623)
  beta-Oxidation (M00087)
  CAM (Crassulacean acid metabolism), light (M00169)
  Arginine biosynthesis, ornithine => arginine (M00844)
  dTDP-L-Rha biosynthesis, Glc-1P => dTDP-L-Rha (M00793)
  Lipoic acid biosynthesis, plants and bacteria, octanoyl-ACP => dihydrolipoyl-E2/H (M00881)
  Molybdenum cofactor biosynthesis, GTP => molybdenum cofactor (M00880)
  Pyrimidine deoxyribonucleotide biosynthesis, UDP => dTTP (M00938)
  UDP-L-FucNAc biosynthesis, UDP-GlcNAc => UDP-L-FucNAc (M00923)
  Proline degradation, proline => glutamate (M00970)
  UDP-GlcNAc biosynthesis, prokaryotes, Fru-6P => UDP-GlcNAc (M00909)
  UDP-MurNAc biosynthesis, Fru-6P => UDP-MurNAc (M00995)
  PreQ1 biosynthesis, GTP => 7-Aminomethyl-7-deazaguanine (M00988)
  UDP-GlcA/GalA biosynthesis, UDP-Glc => UDP-GlcA => UDP-GalA (M00999)
  UDP-MurNAc biosynthesis, anhMurNAc => UDP-MurNAc (M00996)
  GDP-Man biosynthesis, Fru-6P => GDP-Man (M01000)
